A KEGG organism pathway
Organism: Strigops habroptila (Kakapo) (Eukaryotes > Animals > Birds > Psittaciformes) (part 11 of 14)
Genes are placed on KEGG's reference pathway by orthology. The organism may not use every step.

Further reactions:
  Sphinganine <=> Sphinganine 1-phosphate. Sphinganine 1-phosphate + H2O <=> Sphinganine + Orthophosphate (R06520, EC 3.1.3.4). Catalysed by phospholipid phosphatase: PLPP1, PLPP3, PLPP2; sphingosine-1-phosphate phosphatase 1: SGPP1 (115607232); sphingosine-1-phosphate phosphotase 2: SGPP2 (115612053).
  Phytosphingosine <=> Phytoceramide. Phytoceramide + H2O <=> Fatty acid + Phytosphingosine (R06528, EC 3.5.1.23). Catalysed by acid ceramidase: ASAH1; neutral ceramidase: 115607913.
  N-Acylsphingosine <=> Ceramide 1-phosphate. ATP + N-Acylsphingosine <=> ADP + Ceramide 1-phosphate (R01495, EC 2.7.1.138). Catalysed by ceramide kinase: CERK (115605536).
  N-Acylsphingosine <=> Sphingosine. Acyl-CoA + Sphingosine <=> CoA + N-Acylsphingosine (R01496, EC 2.3.1.291, 2.3.1.297, 2.3.1.298, 2.3.1.299). Catalysed by sphingoid base N-stearoyltransferase: CERS1; sphingoid base N-palmitoyltransferase: CERS6, CERS5; very-long-chain ceramide synthase: CERS2, CERS4; very-long-chain ceramide synthase / ultra-long-chain ceramide synthase: CERS3.
  Sphingosine <=> Psychosine. UDP-alpha-D-galactose + Sphingosine <=> UDP + Psychosine (R01928, EC 2.4.1.47). Catalysed by ceramide galactosyltransferase: UGT8, 115608919.
  Sphingosine <=> Sphingosine 1-phosphate. Sphingosine 1-phosphate + H2O <=> Sphingosine + Orthophosphate (R06521, EC 3.1.3.4). Catalysed by phospholipid phosphatase: PLPP1, PLPP3, PLPP2; sphingosine-1-phosphate phosphatase 1: SGPP1; sphingosine-1-phosphate phosphotase 2: SGPP2.
  Sphingosine <=> Psychosine. Psychosine + H2O <=> D-Galactose + Sphingosine (R13179, EC 3.2.1.46). Catalysed by galactosylceramidase: GALC (115606595).
  N-Acylsphingosine <=> Glucosylceramide. Glucosylceramide + H2O <=> D-Glucose + N-Acylsphingosine (R01498, EC 3.2.1.45). Catalysed by glucosylceramidase: 115602489, 115602548; non-lysosomal glucosylceramidase: GBA2 (115619821).
  N-Acylsphingosine <=> Sphingomyelin. Sphingomyelin + H2O <=> N-Acylsphingosine + Choline phosphate (R02541, EC 3.1.4.12). Catalysed by sphingomyelin phosphodiesterase 2: SMPD2 (115602220); sphingomyelin phosphodiesterase 4: SMPD4 (115614472); ectonucleotide pyrophosphatase/phosphodiesterase family member 7: ENPP7 (115616844).
  N-Acylsphingosine <=> Galactosylceramide. Galactosylceramide + H2O <=> D-Galactose + N-Acylsphingosine (R03617, EC 3.2.1.46). Catalysed by galactosylceramidase: GALC.
  Galactosylceramide <=> GM4. Galactosylceramide + N-Acetylneuraminate <=> GM4 + H2O (R04018, EC 3.2.1.18). Catalysed by sialidase-1: NEU1 (115602811); sialidase-2/3/4: NEU3 (115604101), NEU2 (115612098), NEU4 (115612162).
  Galactosylceramide <=> Sulfatide. Sulfatide + H2O <=> Galactosylceramide + Sulfate (R04856, EC 3.1.6.8). Catalysed by arylsulfatase A: ARSA (115601754).
  N-Acylsphingosine <=> Ceramide 1-phosphate. Ceramide 1-phosphate + H2O <=> N-Acylsphingosine + Orthophosphate (R06522, EC 3.1.3.4). Catalysed by phospholipid phosphatase: PLPP1, PLPP3, PLPP2; sphingosine-1-phosphate phosphatase 1: SGPP1; sphingosine-1-phosphate phosphotase 2: SGPP2.
  N-Acylsphingosine <=> Sphingomyelin. N-Acylsphingosine + Phosphatidylcholine <=> Sphingomyelin + 1,2-Diacyl-sn-glycerol (R08969, EC 2.7.8.27). Catalysed by sphingomyelin synthase / ceramide phosphoethanolamine synthase / phosphatidylethanolamine phospholipase C: SGMS1 (115607914), SGMS2 (115610747).
  S-(Hydroxymethyl)glutathione <=> S-Formylglutathione. S-(Hydroxymethyl)glutathione + NAD+ <=> S-Formylglutathione + NADH + H+ (R06983, EC 1.1.1.284). Catalysed by S-(hydroxymethyl)glutathione dehydrogenase / alcohol dehydrogenase: 115610328.
  S-Formylglutathione <=> Formate. S-Formylglutathione + H2O <=> Formate + Glutathione (R00527, EC 3.1.2.12). Catalysed by S-formylglutathione hydrolase: ESD (115604519).
  (GlcNAc)2 (Man)5 (Asn)1 <=> (GlcNAc)3 (Man)5 (Asn)1. UDP-N-acetyl-D-glucosamine + G00012 <=> UDP + G00013 (R05983, EC 2.4.1.101). Catalysed by alpha-1,3-mannosyl-glycoprotein beta-1,2-N-acetylglucosaminyltransferase: MGAT1 (115618877).
  (GalNAc)2 (GlcA)1 (S)2 <=> DWA-2. G12336 + H2O <=> DWA-2 + N-Acetylgalactosamine 4-sulfate (R07825, EC 3.2.1.35). Catalysed by hyaluronoglucosaminidase: HYAL4, 115605247, SPAM1, 115614719, 115614729.
  Molybdoenzyme molybdenum cofactor <=> Thio-molybdenum cofactor. Molybdoenzyme molybdenum cofactor + L-Cysteine + Reduced acceptor + H+ <=> Thio-molybdenum cofactor + L-Alanine + H2O + Acceptor (R11583, EC 2.8.1.9). Catalysed by molybdenum cofactor sulfurtransferase: MOCOS (115615927).
  Dopamine <=> 3,4-Dihydroxyphenylacetaldehyde. Dopamine + H2O + Oxygen <=> 3,4-Dihydroxyphenylacetaldehyde + Ammonia + Hydrogen peroxide (R04300, EC 1.4.3.21, 1.4.3.4). Catalysed by monoamine oxidase: 115604123, 115604161; primary-amine oxidase: 115617634, 115617635.
  Dopamine <=> 3-Methoxytyramine. S-Adenosyl-L-methionine + Dopamine <=> S-Adenosyl-L-homocysteine + 3-Methoxytyramine (R04301, EC 2.1.1.6). Catalysed by catechol O-methyltransferase: 115604471, COMT (115614190).
  3-Methoxytyramine <=> 3-Methoxy-4-hydroxyphenylacetaldehyde. 3-Methoxytyramine + H2O + Oxygen <=> 3-Methoxy-4-hydroxyphenylacetaldehyde + Hydrogen peroxide + Ammonia (R04890, EC 1.4.3.4). Catalysed by monoamine oxidase: 115604123, 115604161.
  3-Methoxy-4-hydroxyphenylacetaldehyde <=> Homovanillate. 3-Methoxy-4-hydroxyphenylacetaldehyde + NAD+ + H2O <=> Homovanillate + NADH + H+ (R04888, EC 1.2.1.5). Catalysed by aldehyde dehydrogenase (NAD(P)+): ALDH3B1, 115606964.
  Homovanillate <=> 3,4-Dihydroxyphenylacetate. S-Adenosyl-L-methionine + 3,4-Dihydroxyphenylacetate <=> S-Adenosyl-L-homocysteine + Homovanillate (R03304, EC 2.1.1.6). Catalysed by catechol O-methyltransferase: 115604471, COMT.
  3-Methoxy-4-hydroxyphenylacetaldehyde <=> Homovanillate. 3-Methoxy-4-hydroxyphenylacetaldehyde + NADP+ + H2O <=> Homovanillate + NADPH + H+ (R04889, EC 1.2.1.5). Catalysed by aldehyde dehydrogenase (NAD(P)+): ALDH3B1, 115606964.
  gamma-L-Glutamyl-L-cysteine <=> 5-Oxoproline + L-Cysteine (R02743, EC 4.3.2.9). Catalysed by gamma-glutamylcyclotransferase: GGCT (115613484).
  5-Oxoproline <=> L-Glutamate. ATP + 5-Oxoproline + 2 H2O <=> ADP + Orthophosphate + L-Glutamate (R00251, EC 3.5.2.9). Catalysed by 5-oxoprolinase (ATP-hydrolysing): OPLAH (115608428).
  Propanoate <=> Propanoyl-CoA. ATP + Propanoate + CoA <=> AMP + Diphosphate + Propanoyl-CoA (R00925, EC 6.2.1.1, 6.2.1.17). Catalysed by acetyl-CoA synthetase: ACSS1, ACSS2; propionyl-CoA synthetase: ACSS3 (115605657).
  D-Tagatose 6-phosphate <=> D-Tagatose 1,6-bisphosphate. D-Tagatose 6-phosphate + ATP <=> D-Tagatose 1,6-bisphosphate + ADP (R03236, EC 2.7.1.11). Catalysed by 6-phosphofructokinase 1: PFKP, PFKL, PFKM.
  D-Tagatose 6-phosphate <=> D-Tagatose 1,6-bisphosphate. CTP + D-Tagatose 6-phosphate <=> CDP + D-Tagatose 1,6-bisphosphate (R03237, EC 2.7.1.11). Catalysed by 6-phosphofructokinase 1: PFKP, PFKL, PFKM.
  D-Tagatose 6-phosphate <=> D-Tagatose 1,6-bisphosphate. UTP + D-Tagatose 6-phosphate <=> UDP + D-Tagatose 1,6-bisphosphate (R03238, EC 2.7.1.11). Catalysed by 6-phosphofructokinase 1: PFKP, PFKL, PFKM.
  D-Tagatose 6-phosphate <=> D-Tagatose 1,6-bisphosphate. ITP + D-Tagatose 6-phosphate <=> IDP + D-Tagatose 1,6-bisphosphate (R03239, EC 2.7.1.11). Catalysed by 6-phosphofructokinase 1: PFKP, PFKL, PFKM.
  D-myo-Inositol 1,4,5-trisphosphate <=> 1D-myo-Inositol 1,4-bisphosphate. D-myo-Inositol 1,4,5-trisphosphate + H2O <=> 1D-myo-Inositol 1,4-bisphosphate + Orthophosphate (R03394, EC 3.1.3.56). Catalysed by inositol polyphosphate 5-phosphatase INPP5A: INPP5A; inositol polyphosphate 5-phosphatase INPP5J/K: INPP5K, INPP5J.
  1D-myo-Inositol 1,4-bisphosphate <=> myo-Inositol 4-phosphate. 1D-myo-Inositol 1,4-bisphosphate + H2O <=> myo-Inositol 4-phosphate + Orthophosphate (R03393, EC 3.1.3.57). Catalysed by inositol polyphosphate 1-phosphatase: INPP1.
  myo-Inositol 4-phosphate <=> myo-Inositol. myo-Inositol 4-phosphate + H2O <=> myo-Inositol + Orthophosphate (R01186, EC 3.1.3.25). Catalysed by myo-inositol-1(or 4)-monophosphatase: IMPA1, IMPA2.
  D-myo-Inositol 1,4,5-trisphosphate <=> 1D-myo-Inositol 1,3,4,5-tetrakisphosphate. 1D-myo-Inositol 1,3,4,5-tetrakisphosphate + H2O <=> D-myo-Inositol 1,4,5-trisphosphate + Orthophosphate (R03434, EC 3.1.3.62). Catalysed by multiple inositol-polyphosphate phosphatase / 2,3-bisphosphoglycerate 3-phosphatase: MINPP1.
  1D-myo-Inositol 1,3,4,5-tetrakisphosphate <=> 1D-myo-Inositol 1,3,4-trisphosphate. ATP + 1D-myo-Inositol 1,3,4-trisphosphate <=> ADP + 1D-myo-Inositol 1,3,4,5-tetrakisphosphate (R03428, EC 2.7.1.159). Catalysed by inositol-1,3,4-trisphosphate 5/6-kinase / inositol-tetrakisphosphate 1-kinase: ITPK1.
  D-myo-Inositol 1,4,5-trisphosphate <=> 1D-myo-Inositol 1,4,5,6-tetrakisphosphate. ATP + D-myo-Inositol 1,4,5-trisphosphate <=> ADP + 1D-myo-Inositol 1,4,5,6-tetrakisphosphate (R05800, EC 2.7.1.151). Catalysed by inositol-polyphosphate multikinase: IPMK.
  1D-myo-Inositol 1,4,5,6-tetrakisphosphate <=> 1D-myo-Inositol 1,3,4,5,6-pentakisphosphate. ATP + 1D-myo-Inositol 1,4,5,6-tetrakisphosphate <=> ADP + 1D-myo-Inositol 1,3,4,5,6-pentakisphosphate (R05801, EC 2.7.1.151). Catalysed by inositol-polyphosphate multikinase: IPMK.
  Putrescine <=> 4-Aminobutyraldehyde. Putrescine + Oxygen + H2O <=> 4-Aminobutyraldehyde + Ammonia + Hydrogen peroxide (R01151, EC 1.4.3.22). Catalysed by diamine oxidase: AOC1.
  4-Aminobutyraldehyde <=> 4-Aminobutanoate. 4-Aminobutyraldehyde + NADP+ + H2O <=> 4-Aminobutanoate + NADPH + H+ (R01986, EC 1.2.1.3). Catalysed by aldehyde dehydrogenase (NAD+): ALDH3A2, ALDH2; aldehyde dehydrogenase family 9 member A1: ALDH9A1; aldehyde dehydrogenase family 7 member A1: ALDH7A1.
  4-Aminobutyraldehyde <=> 4-Aminobutanoate. 4-Aminobutyraldehyde + NAD+ + H2O <=> 4-Aminobutanoate + NADH + H+ (R02549, EC 1.2.1.3). Catalysed by aldehyde dehydrogenase (NAD+): ALDH3A2, ALDH2; aldehyde dehydrogenase family 9 member A1: ALDH9A1; aldehyde dehydrogenase family 7 member A1: ALDH7A1.
  N-Methylputrescine <=> 1-Methylpyrrolinium. N-Methylputrescine + Oxygen + H+ <=> 1-Methylpyrrolinium + Hydrogen peroxide + Ammonia (R04027, EC 1.4.3.21). Catalysed by primary-amine oxidase: 115617634, 115617635.
  Putrescine <=> N-Acetylputrescine. Acetyl-CoA + Putrescine <=> CoA + N-Acetylputrescine (R01154, EC 2.3.1.57). Catalysed by diamine N-acetyltransferase: SAT1 (115601207).
  Spermidine <=> Spermine. S-Adenosylmethioninamine + Spermidine <=> 5'-Methylthioadenosine + Spermine (R02869, EC 2.5.1.22). Catalysed by spermine synthase: SMS (115603761).
  5-Hydroxy-L-tryptophan <=> 5-Hydroxy-N-formylkynurenine. 5-Hydroxy-L-tryptophan + Oxygen <=> 5-Hydroxy-N-formylkynurenine (R02702, EC 1.13.11.52). Catalysed by indoleamine 2,3-dioxygenase: IDO2.
  5-Hydroxy-N-formylkynurenine <=> 5-Hydroxykynurenine. 5-Hydroxy-N-formylkynurenine + H2O <=> 5-Hydroxykynurenine + Formate (R04911, EC 3.5.1.9). Catalysed by arylformamidase: AFMID.
  L-Noradrenaline <=> 3,4-Dihydroxymandelaldehyde. L-Noradrenaline + H2O + Oxygen <=> 3,4-Dihydroxymandelaldehyde + Ammonia + Hydrogen peroxide (R02532, EC 1.4.3.4). Catalysed by monoamine oxidase: 115604123, 115604161.
  3,4-Dihydroxymandelaldehyde <=> L-Adrenaline. L-Adrenaline + H2O + Oxygen <=> 3,4-Dihydroxymandelaldehyde + Methylamine + Hydrogen peroxide (R02919, EC 1.4.3.4). Catalysed by monoamine oxidase: 115604123, 115604161.
  L-Adrenaline <=> L-Metanephrine. S-Adenosyl-L-methionine + L-Adrenaline <=> S-Adenosyl-L-homocysteine + L-Metanephrine (R02920, EC 2.1.1.6). Catalysed by catechol O-methyltransferase: 115604471, COMT.
  L-Metanephrine <=> 3-Methoxy-4-hydroxyphenylglycolaldehyde. L-Metanephrine + H2O + Oxygen <=> 3-Methoxy-4-hydroxyphenylglycolaldehyde + Hydrogen peroxide + Methylamine (R04894, EC 1.4.3.4). Catalysed by monoamine oxidase: 115604123, 115604161.
  3-Methoxy-4-hydroxyphenylglycolaldehyde <=> 3-Methoxy-4-hydroxymandelate. 3-Methoxy-4-hydroxyphenylglycolaldehyde + NAD+ + H2O <=> 3-Methoxy-4-hydroxymandelate + NADH + H+ (R04891, EC 1.2.1.5). Catalysed by aldehyde dehydrogenase (NAD(P)+): ALDH3B1, 115606964.
  3-Methoxy-4-hydroxyphenylglycolaldehyde <=> 3-Methoxy-4-hydroxymandelate. 3-Methoxy-4-hydroxyphenylglycolaldehyde + NADP+ + H2O <=> 3-Methoxy-4-hydroxymandelate + NADPH + H+ (R04892, EC 1.2.1.5). Catalysed by aldehyde dehydrogenase (NAD(P)+): ALDH3B1, 115606964.
  3,4-Dihydroxymandelaldehyde <=> 3,4-Dihydroxyphenylethyleneglycol. 3,4-Dihydroxyphenylethyleneglycol + NAD+ <=> 3,4-Dihydroxymandelaldehyde + NADH + H+ (R04880, EC 1.1.1.1). Catalysed by S-(hydroxymethyl)glutathione dehydrogenase / alcohol dehydrogenase: 115610328; alcohol dehydrogenase 1/7: 115610712.
  3,4-Dihydroxyphenylethyleneglycol <=> 3-Methoxy-4-hydroxyphenylethyleneglycol. S-Adenosyl-L-methionine + 3,4-Dihydroxyphenylethyleneglycol <=> S-Adenosyl-L-homocysteine + 3-Methoxy-4-hydroxyphenylethyleneglycol (R04881, EC 2.1.1.6). Catalysed by catechol O-methyltransferase: 115604471, COMT.
  3,4-Dihydroxymandelaldehyde <=> 3,4-Dihydroxymandelate. 3,4-Dihydroxymandelaldehyde + NAD+ + H2O <=> 3,4-Dihydroxymandelate + NADH + H+ (R04882, EC 1.2.1.5). Catalysed by aldehyde dehydrogenase (NAD(P)+): ALDH3B1, 115606964.
  3,4-Dihydroxymandelate <=> 3-Methoxy-4-hydroxymandelate. S-Adenosyl-L-methionine + 3,4-Dihydroxymandelate <=> S-Adenosyl-L-homocysteine + 3-Methoxy-4-hydroxymandelate (R04887, EC 2.1.1.6). Catalysed by catechol O-methyltransferase: 115604471, COMT.
  3,4-Dihydroxymandelaldehyde <=> 3,4-Dihydroxymandelate. 3,4-Dihydroxymandelaldehyde + NADP+ + H2O <=> 3,4-Dihydroxymandelate + NADPH + H+ (R04883, EC 1.2.1.5). Catalysed by aldehyde dehydrogenase (NAD(P)+): ALDH3B1, 115606964.
  L-Noradrenaline <=> L-Normetanephrine. S-Adenosyl-L-methionine + L-Noradrenaline <=> S-Adenosyl-L-homocysteine + L-Normetanephrine (R02534, EC 2.1.1.6). Catalysed by catechol O-methyltransferase: 115604471, COMT.
  L-Normetanephrine <=> 3-Methoxy-4-hydroxyphenylglycolaldehyde. L-Normetanephrine + H2O + Oxygen <=> 3-Methoxy-4-hydroxyphenylglycolaldehyde + Ammonia + Hydrogen peroxide (R04893, EC 1.4.3.4). Catalysed by monoamine oxidase: 115604123, 115604161.
  L-Glutamate 5-semialdehyde <=> L-Glutamate. L-Glutamate 5-semialdehyde + NAD+ + H2O <=> L-Glutamate + NADH + H+ (R00245, EC 1.2.1.88). Catalysed by 1-pyrroline-5-carboxylate dehydrogenase: ALDH4A1.
  3'-Phosphoadenylyl sulfate <=> Adenylyl sulfate. 3'-Phosphoadenylyl sulfate + H2O <=> Adenylyl sulfate + Orthophosphate (R00508, EC 3.1.3.7). Catalysed by 3'(2'), 5'-bisphosphate nucleotidase: BPNT1 (115613946); Golgi-resident PAP phosphatase: BPNT2 (115613082).
  D-Galactose <=> Galactitol. D-Galactose + NADH + H+ <=> Galactitol + NAD+ (R01093, EC 1.1.1.21). Catalysed by aldehyde reductase: 115605754, 115605755, 115605759.
  D-Galactose <=> Galactitol. D-Galactose + NADPH + H+ <=> Galactitol + NADP+ (R01095, EC 1.1.1.21). Catalysed by aldehyde reductase: 115605754, 115605755, 115605759.
  UDP-alpha-D-galactose <=> Lactose. UDP-alpha-D-galactose + D-Glucose <=> UDP + Lactose (R00503, EC 2.4.1.22). Catalysed by beta-1,4-galactosyltransferase 1: B4GALT1; beta-1,4-galactosyltransferase 2: B4GALT2.
  Lactose <=> alpha-D-Glucose + D-Galactose. Lactose + H2O <=> alpha-D-Glucose + D-Galactose (R01678, EC 3.2.1.108, 3.2.1.23). Catalysed by lactase-phlorizin hydrolase: LCT (115608691); beta-galactosidase: GLB1.
  Raffinose <=> Sucrose. Raffinose + H2O <=> D-Galactose + Sucrose (R01103, EC 3.2.1.22). Catalysed by alpha-galactosidase: GLA (115612608).
  Melibiose <=> D-Glucose. Melibiose + H2O <=> D-Galactose + D-Glucose (R01101, EC 3.2.1.22). Catalysed by alpha-galactosidase: GLA.
  D-Gal alpha 1->6D-Gal alpha 1->6D-Glucose <=> D-Galactose. D-Gal alpha 1->6D-Gal alpha 1->6D-Glucose + H2O <=> D-Galactose + Melibiose (R05549, EC 3.2.1.22). Catalysed by alpha-galactosidase: GLA.
  Raffinose <=> Stachyose. Stachyose + H2O <=> Raffinose + D-Galactose (R03634, EC 3.2.1.22). Catalysed by alpha-galactosidase: GLA.
  1-Alkyl-2-acylglycerol <=> 1-Alkyl-2-acylglycerophosphoethanolamine. CDP-ethanolamine + 1-Alkyl-2-acylglycerol <=> CMP + 1-Alkyl-2-acylglycerophosphoethanolamine (R06364, EC 2.7.8.1). Catalysed by ethanolaminephosphotransferase: SELENOI, 115619745; choline/ethanolamine phosphotransferase: CEPT1.
  sn-Glycerol 3-phosphate <=> Glycerone phosphate. sn-Glycerol 3-phosphate + NAD+ <=> Glycerone phosphate + NADH + H+ (R00842, EC 1.1.1.8). Catalysed by glycerol-3-phosphate dehydrogenase (NAD+): 115608855, GPD1L (115615551), GPD1 (115618802).
  sn-Glycerol 3-phosphate <=> Glycerol. ATP + Glycerol <=> ADP + sn-Glycerol 3-phosphate (R00847, EC 2.7.1.30). Catalysed by glycerol kinase: GK (115601330).
  sn-Glycerol 3-phosphate <=> Glycerone phosphate. sn-Glycerol 3-phosphate + FAD <=> Glycerone phosphate + FADH2 (R00848, EC 1.1.5.3). Catalysed by glycerol-3-phosphate dehydrogenase: GPD2 (115608372).
  Acylglycerone phosphate <=> O-Alkylglycerone phosphate. Acylglycerone phosphate + Long-chain alcohol <=> O-Alkylglycerone phosphate + Long-chain acid anion (R04311, EC 2.5.1.26). Catalysed by alkyldihydroxyacetonephosphate synthase: AGPS (115608155).
  1-Alkyl-2-acetyl-sn-glycerol <=> 2-Acetyl-1-alkyl-sn-glycero-3-phosphocholine. CDP-choline + 1-Alkyl-2-acetyl-sn-glycerol <=> CMP + 2-Acetyl-1-alkyl-sn-glycero-3-phosphocholine (R04321, EC 2.7.8.2). Catalysed by diacylglycerol cholinephosphotransferase: CHPT1; choline/ethanolamine phosphotransferase: CEPT1.
  2-Acetyl-1-alkyl-sn-glycero-3-phosphocholine <=> 1-Organyl-2-lyso-sn-glycero-3-phosphocholine. Acetyl-CoA + 1-Organyl-2-lyso-sn-glycero-3-phosphocholine <=> CoA + 2-Acetyl-1-alkyl-sn-glycero-3-phosphocholine (R03437, EC 2.3.1.67). Catalysed by lysophosphatidylcholine acyltransferase / lyso-PAF acetyltransferase: LPCAT2 (115600885), LPCAT1 (115619774).
  1-Organyl-2-lyso-sn-glycero-3-phosphocholine <=> 1-Radyl-2-acyl-sn-glycero-3-phosphocholine. Acyl-CoA + 1-Organyl-2-lyso-sn-glycero-3-phosphocholine <=> CoA + 1-Radyl-2-acyl-sn-glycero-3-phosphocholine (R03438, EC 2.3.1.23). Catalysed by lysophosphatidylcholine acyltransferase / lyso-PAF acetyltransferase: LPCAT2, LPCAT1.
  1-Organyl-2-lyso-sn-glycero-3-phosphocholine <=> 1-Radyl-2-acyl-sn-glycero-3-phosphocholine. 1-Radyl-2-acyl-sn-glycero-3-phosphocholine + H2O <=> 1-Organyl-2-lyso-sn-glycero-3-phosphocholine + Carboxylate (R07387, EC 3.1.1.4). Catalysed by secretory phospholipase A2: PROCA1, 115603695, PLA2G12B, PLA2G12A, PLA2G1B, 115617375, 115617418, 115617419, 115617420; phospholipase B1, membrane-associated: PLB1; cytosolic phospholipase A2: 115606022, 115606023, PLA2G4F, 115607297, 115607298, 115607299, 115607300, 115607301, 115607302, PLA2G4A, PLA2G4C; calcium-independent phospholipase A2: PLA2G6.
  2-Acetyl-1-alkyl-sn-glycero-3-phosphocholine <=> 1-Organyl-2-lyso-sn-glycero-3-phosphocholine. 2-Acetyl-1-alkyl-sn-glycero-3-phosphocholine + H2O <=> 1-Organyl-2-lyso-sn-glycero-3-phosphocholine + Acetate (R04452, EC 3.1.1.47). Catalysed by platelet-activating factor acetylhydrolase: PLA2G7 (115609348); platelet-activating factor acetylhydrolase IB subunit alpha: PAFAH1B1 (115601836); platelet-activating factor acetylhydrolase IB subunit beta/gamma: PAFAH1B2 (115616443).
  1,2-Diacyl-sn-glycerol <=> Phosphatidate. ATP + 1,2-Diacyl-sn-glycerol <=> ADP + Phosphatidate (R02240, EC 2.7.1.107). Catalysed by diacylglycerol kinase (ATP): DGKH (115604020), DGKI (115605924), DGKZ (115606879), 115611751, DGKD (115612088), 115613295, DGKB (115615288), DGKE (115616859), DGKA (115618694), DGKQ (115619929).
  N-Acetyl-D-glucosamine 6-phosphate <=> D-Glucosamine 6-phosphate. N-Acetyl-D-glucosamine 6-phosphate + H2O <=> D-Glucosamine 6-phosphate + Acetate (R02059, EC 3.5.1.25). Catalysed by N-acetylglucosamine-6-phosphate deacetylase: AMDHD2 (115607206).
  cis-4-Hydroxy-D-proline <=> 1-Pyrroline-4-hydroxy-2-carboxylate. cis-4-Hydroxy-D-proline + Oxygen <=> 1-Pyrroline-4-hydroxy-2-carboxylate + Hydrogen peroxide (R04221, EC 1.4.3.3). Catalysed by D-amino-acid oxidase: DAO.
  3-(Methylthio)propanoate <=> 1,2-Dihydroxy-5-(methylthio)pent-1-en-3-one. 1,2-Dihydroxy-5-(methylthio)pent-1-en-3-one + Oxygen <=> 3-(Methylthio)propanoate + Formate + CO (R07363, EC 1.13.11.53). Catalysed by 1,2-dihydroxy-3-keto-5-methylthiopentene dioxygenase: ADI1.
  Ethylene oxide <=> Ethylene glycol. Ethylene oxide + H2O <=> Ethylene glycol (R05842, EC 3.3.2.10). Catalysed by soluble epoxide hydrolase / lipid-phosphate phosphatase: EPHX2 (115609819).
  Phytic acid <=> 1-Diphosinositol pentakisphosphate. ATP + Phytic acid <=> ADP + 1-Diphosinositol pentakisphosphate (R05799, EC 2.7.4.24). Catalysed by inositol-hexakisphosphate/diphosphoinositol-pentakisphosphate 1-kinase: PPIP5K1 (115612921), PPIP5K2 (115619350).
  1-Diphosinositol pentakisphosphate <=> 1D-myo-Inositol 1,5-bis(diphosphate) 2,3,4,6-tetrakisphosphate. ATP + 1-Diphosinositol pentakisphosphate <=> ADP + 1D-myo-Inositol 1,5-bis(diphosphate) 2,3,4,6-tetrakisphosphate (R10548, EC 2.7.4.21). Catalysed by inositol-hexakisphosphate 5-kinase: IP6K3 (115602291), IP6K1 (115614369), IP6K2 (115614382).
  Phytic acid <=> 5-PP-InsP5. ATP + Phytic acid <=> ADP + 5-PP-InsP5 (R09087, EC 2.7.4.21). Catalysed by inositol-hexakisphosphate 5-kinase: IP6K3, IP6K1, IP6K2.
  5-PP-InsP5 <=> 1D-myo-Inositol 1,5-bis(diphosphate) 2,3,4,6-tetrakisphosphate. ATP + 5-PP-InsP5 <=> ADP + 1D-myo-Inositol 1,5-bis(diphosphate) 2,3,4,6-tetrakisphosphate (R08964, EC 2.7.4.24). Catalysed by inositol-hexakisphosphate/diphosphoinositol-pentakisphosphate 1-kinase: PPIP5K1, PPIP5K2.
  Calcidiol <=> Secalciferol. Calcidiol + 2 Reduced adrenal ferredoxin + 2 H+ + Oxygen <=> Secalciferol + 2 Oxidized adrenal ferredoxin + H2O (R09516, EC 1.14.15.16). Catalysed by vitamin D3 24-hydroxylase: 115615252.
  Calcitriol <=> Calcitetrol. Calcitriol + 2 Reduced adrenal ferredoxin + 2 H+ + Oxygen <=> Calcitetrol + 2 Oxidized adrenal ferredoxin + H2O (R09515, EC 1.14.15.16). Catalysed by vitamin D3 24-hydroxylase: 115615252.
  1-Acylglycerol <=> 1-Acyl-sn-glycerol 3-phosphate. ATP + 1-Acylglycerol <=> ADP + 1-Acyl-sn-glycerol 3-phosphate (R02757, EC 2.7.1.94). Catalysed by acylglycerol kinase: AGK (115605940).
  1-Acylglycerol <=> 1,2-Diacyl-sn-glycerol. Acyl-CoA + 1-Acylglycerol <=> CoA + 1,2-Diacyl-sn-glycerol (R03755, EC 2.3.1.22). Catalysed by 2-acylglycerol O-acyltransferase 2: MOGAT2 (115603971); 2-acylglycerol O-acyltransferase 1: MOGAT1 (115611828).
  1-Acylglycerol <=> 1,2-Diacyl-sn-glycerol. 2,3-Dehydroacyl-CoA + 1-Acylglycerol <=> CoA + 1,2-Diacyl-sn-glycerol (R03756, EC 2.3.1.22). Catalysed by 2-acylglycerol O-acyltransferase 2: MOGAT2; 2-acylglycerol O-acyltransferase 1: MOGAT1.
  Lactosylceramide <=> Globotriaosylceramide. H2O + Globotriaosylceramide <=> D-Galactose + Lactosylceramide (R05961, EC 3.2.1.22). Catalysed by alpha-galactosidase: GLA.
  Globotriaosylceramide <=> Globoside. H2O + Globoside <=> N-Acetyl-D-galactosamine + Globotriaosylceramide (R05963, EC 3.2.1.52). Catalysed by hexosaminidase: HEXB, HEXA.
  Globoside <=> Galactosylgloboside. UDP-D-galactose + Globoside <=> UDP + Galactosylgloboside (R05964, EC 2.4.1.-). Catalysed by beta-1,3-galactosyltransferase 5: B3GALT5.
  Galactosylgloboside <=> Monosialylgalactosylgloboside. CMP-N-acetylneuraminate + Galactosylgloboside <=> CMP + Monosialylgalactosylgloboside (R05967, EC 2.4.3.2). Catalysed by beta-galactoside alpha-2,3-sialyltransferase (sialyltransferase 4A): ST3GAL1; beta-galactoside alpha-2,3-sialyltransferase (sialyltransferase 4B): 115619064.
  Monosialylgalactosylgloboside <=> V3(NeuAc)2-Gb5Cer. Monosialylgalactosylgloboside + CMP-N-acetylneuraminate <=> V3(NeuAc)2-Gb5Cer + CMP (R13175, EC 2.4.3.8). Catalysed by alpha-N-acetylneuraminate alpha-2,8-sialyltransferase (sialyltransferase 8A): ST8SIA1.
  Globoside <=> IV4-alpha-Gal-Gb4Cer. UDP-D-galactose + Globoside <=> UDP + IV4-alpha-Gal-Gb4Cer (R11376, EC 2.4.1.228). Catalysed by lactosylceramide 4-alpha-galactosyltransferase: 115605666, 115605746.
  IV4-alpha-Gal-Gb4Cer <=> NORint. UDP-N-acetyl-D-galactosamine + IV4-alpha-Gal-Gb4Cer <=> UDP + NORint (R11379, EC 2.4.1.79). Catalysed by galactosylgalactosylglucosylceramide beta-D-acetylgalactosaminyltransferase: B3GALNT1.
  NORint <=> NOR2 antigen. UDP-D-galactose + NORint <=> UDP + NOR2 antigen (R11377, EC 2.4.1.228). Catalysed by lactosylceramide 4-alpha-galactosyltransferase: 115605666, 115605746.
  GM2 <=> GM1. UDP-D-galactose + GM2 <=> UDP + GM1 (R05941, EC 2.4.1.62). Catalysed by ganglioside galactosyltransferase: B3GALT4 (115603540).
  GM1 <=> GD1a. CMP-N-acetylneuraminate + GM1 <=> CMP + GD1a (R05942, EC 2.4.3.2). Catalysed by beta-galactoside alpha-2,3-sialyltransferase (sialyltransferase 4A): ST3GAL1; beta-galactoside alpha-2,3-sialyltransferase (sialyltransferase 4B): 115619064.
  GD1a <=> GT1a. CMP-N-acetylneuraminate + GD1a <=> CMP + GT1a (R05943, EC 2.4.3.-). Catalysed by alpha-N-acetyl-neuraminate alpha-2,8-sialyltransferase (sialyltransferase 8E): ST8SIA5.
  GM2 <=> GM1. GM1 + H2O <=> GM2 + D-Galactose (R06010, EC 3.2.1.23). Catalysed by beta-galactosidase: GLB1.
  GM3 <=> GM2. GM2 + H2O <=> GM3 + N-Acetyl-D-galactosamine (R06004, EC 3.2.1.52). Catalysed by hexosaminidase: HEXB, HEXA.
  GD2 <=> GD1b. UDP-D-galactose + GD2 <=> UDP + GD1b (R05948, EC 2.4.1.62). Catalysed by ganglioside galactosyltransferase: B3GALT4.
  GD1b <=> GT1b. CMP-N-acetylneuraminate + GD1b <=> CMP + GT1b (R05949, EC 2.4.3.2). Catalysed by beta-galactoside alpha-2,3-sialyltransferase (sialyltransferase 4A): ST3GAL1; beta-galactoside alpha-2,3-sialyltransferase (sialyltransferase 4B): 115619064.
  GT1b <=> GQ1b. CMP-N-acetylneuraminate + GT1b <=> CMP + GQ1b (R05950, EC 2.4.99.-). Catalysed by alpha-N-acetyl-neuraminate alpha-2,8-sialyltransferase (sialyltransferase 8E): ST8SIA5.
  GT2 <=> GT1c. UDP-D-galactose + GT2 <=> UDP + GT1c (R05953, EC 2.4.1.62). Catalysed by ganglioside galactosyltransferase: B3GALT4.
  Choline phosphate <=> Choline. Choline phosphate + H2O <=> Choline + Orthophosphate (R06871, EC 3.1.3.75). Catalysed by phosphoethanolamine/phosphocholine phosphatase: PHOSPHO1 (115617812).
  Phosphatidylethanolamine <=> Phosphatidate. Phosphatidylethanolamine + H2O <=> Ethanolamine + Phosphatidate (R02051, EC 3.1.4.4). Catalysed by phospholipase D1/2: PLD1; phospholipase D3/4: PLD3, PLD4.
  Phosphatidylethanolamine <=> Phosphatidylserine. Phosphatidylethanolamine + L-Serine <=> Phosphatidylserine + Ethanolamine (R07376, EC 2.7.8.29). Catalysed by phosphatidylserine synthase 2: PTDSS2 (115607194).
  CDP-diacylglycerol <=> Phosphatidylglycerophosphate. CDP-diacylglycerol + sn-Glycerol 3-phosphate <=> CMP + Phosphatidylglycerophosphate (R01801, EC 2.7.8.5). Catalysed by CDP-diacylglycerol---glycerol-3-phosphate 3-phosphatidyltransferase: PGS1 (115616570).
  CDP-diacylglycerol + Phosphatidylglycerol <=> Cardiolipin. Phosphatidylglycerol + CDP-diacylglycerol <=> Cardiolipin + CMP (R02030, EC 2.7.8.41). Catalysed by cardiolipin synthase (CMP-forming): CRLS1 (115609945).
  D-Glucose 6-phosphate <=> D-Glucose. ATP + D-Glucose <=> ADP + D-Glucose 6-phosphate (R00299, EC 2.7.1.1, 2.7.1.2). Catalysed by hexokinase: 115608335, 115608733, HK3, 115618370; glucokinase: GCK.
  D-Glucose 6-phosphate <=> D-Glucose. D-Glucose 6-phosphate + H2O <=> D-Glucose + Orthophosphate (R00303, EC 3.1.3.9). Catalysed by glucose-6-phosphatase: G6PC2, G6PC1, G6PC3.
  D-Glucose 6-phosphate <=> D-Fructose 6-phosphate (R00771, EC 5.3.1.9). Catalysed by glucose-6-phosphate isomerase: 115619243, GPI.

Name of this pathway: Metabolic pathways - Strigops habroptila (Kakapo)
KEGG pathway shab01100
